Amino acids and related molecules in an organism or community that the file does not name
Subsystem of SRR9205884.asm1 (Gibbons-Lab/2021_microbiome_course_data), a genome-scale metabolic model of an organism or community that the file does not name. It holds 17 reactions and 12 genes.
The model file names no subsystems; reactions are grouped by the subsystem or pathway that their identifiers have in BiGG, VMH, KEGG or MetaCyc, so a group may be only a fragment of its pathway.

1. Tetrahydrodipicolinate acetyltransferase, EC 2.3.1.-, 2.3.1.89
   Acetyl-CoA + H2O + 2,3,4,5-Tetrahydrodipicolinate <-> N Acetyl L 2 amino 6 oxopimelate + CoA  (cytosol)
   Genes: k141_30_107

2. Acetyl L L diaminopimelate aminotransferase
   N Acetyl L 2 amino 6 oxopimelate + L-Glutamate -> N6 Acetyl LL 2 6 diaminopimelate + 2-Oxoglutarate  (cytosol)
   Genes: k141_50_121

3. N6 acetyl LL 2 6 diaminoheptanedioate amidohydrolase
   N6 Acetyl LL 2 6 diaminopimelate + H2O <-> LL-2,6-Diaminoheptanedioate + Acetate  (cytosol)

4. Histidinol phosphate transaminase, EC 2.6.1.9
   L-Glutamate + 3-(Imidazol-4-yl)-2-oxopropyl phosphate <-> 2-Oxoglutarate + L-Histidinol phosphate  (cytosol)
   Genes: k141_49_264

5. Dihydroxy acid dehydratase  2 3 dihydroxy 3 methylpentanoate
   (R)-2,3-Dihydroxy-3-methylpentanoate -> R 2 Oxo 3 methylpentanoate + H2O  (cytosol)
   Genes: k141_63_129

6. Isoleucine dehydrogenase, EC 1.4.1.20, 1.4.1.9
   H2O + L-Isoleucine + NAD+ <-> R 2 Oxo 3 methylpentanoate + H+ + NADH + Ammonium  (cytosol)

7. 3 hydroxyisobutyrate dehydrogenase
   3-Hydroxy-2-methylpropanoate + NAD+ -> 2-Methyl-3-oxopropanoate + H+ + NADH  (cytosol)

8. Imidazole glycerol 3 phosphate synthase, EC 2.4.2.-, 4.1.3.-
   L-Glutamine + 5-[(5-phospho-1-deoxyribulos-1-ylamino)methylideneamino]-1-(5-phosphoribosyl)imidazole-4-carboxamide -> 5-Amino-1-(5-Phospho-D-ribosyl)imidazole-4-carboxamide + D-erythro-1-(Imidazol-4-yl)glycerol 3-phosphate + L-Glutamate + H+  (cytosol)
   Genes: k141_49_131 or (k141_49_131 and k141_49_133)

9. Imidazolonepropionase, EC 3.5.2.7
   4-Imidazolone-5-propanoate + H2O -> N-Formimidoyl-L-glutamate  (cytosol)
   Genes: k141_30_12

10. L methionine S oxide reductase  trdrd, EC 1.8.4.13, 1.8.4.14
   L Methionine S oxide + Reduced thioredoxin -> H2O + L-Methionine + Oxidized thioredoxin  (cytosol)
   Genes: k141_63_301

11. L methionine R oxide  H2O2
   Hydrogen peroxide + L-Methionine -> H2O + L methionine R oxide  (cytosol)
   Genes: k141_63_301

12. L methionine R oxide reductase  trdrd
   L methionine R oxide + Reduced thioredoxin -> H2O + L-Methionine + Oxidized thioredoxin  (cytosol)
   Genes: k141_63_301

13. Phosphoribosyl AMP cyclohydrolase, EC 3.5.4.19
   H2O + 1-(5-Phosphoribosyl)-AMP -> 1-(5-Phosphoribosyl)-5-[(5-phosphoribosylamino)methylideneamino]imidazole-4-carboxamide  (cytosol)
   Genes: k141_49_130

14. 5 deoxyribos 5 ylhomocysteinase, EC 4.4.1.21
   H2O + S-Ribosyl-L-homocysteine -> L-Homocysteine + D-Ribose  (cytosol)

15. O succinylhomoserine lyase  methanethiol, EC 4.2.99.9
   Methanethiol + O-Succinyl-L-homoserine -> H+ + L-Methionine + Succinate  (cytosol)
   Genes: k141_63_325

16. Tryptophanase  L cysteine, EC 4.4.1.1, 4.4.1.28, 4.4.1.8
   L-Cysteine + H2O -> Hydrogen sulfide + Ammonium + Pyruvate  (cytosol)
   Genes: k141_25_218

17. 2 keto 4 methylthiobutyrate transamination
   2-keto-4-methylthiobutyrate + L-Aspartate -> L-Methionine + Oxaloacetate  (cytosol)
   Genes: k141_8_26

Genes: k141_30_107, k141_50_121, k141_63_129, k141_49_264, k141_49_131, k141_49_133, k141_30_12, k141_63_301, k141_49_130, k141_63_325, k141_25_218, k141_8_26